W296_S350.asm1 (Gibbons-Lab/2023_cdiff_venturelli): PHAs Metabolism
Organism: an organism or community that the file does not name
4 reactions.
The model file names no subsystems; reactions are grouped by the subsystem or pathway that their identifiers have in BiGG, VMH, KEGG or MetaCyc, so a group may be only a fragment of its pathway.

reaction | equation | compartment | EC | gene rule | PMID
R 3 Hydroxyacid Acyl CoA Synthetase  C101 | 3 Hydroxy 4Z decenic acid + ATP + CoA -> 3 Hydroxy 4Z decenoyl CoA + AMP + Diphosphate | cytosol | - | - | -
3 hydroxyacyl Coa dehydratase   R  3 hydroxy  4Z  decenyl CoA | 3 Hydroxy 4Z decenoyl CoA <-> 2 trans 4 cis decadienoyl CoA + H2O | cytosol | - | - | -
3 hydroxyacyl Coa dehydratase   3R  3 hydroxydecanoyl CoA | (R)-Hydroxydecanoyl-CoA <-> Trans-Dec-2-enoyl-CoA + H2O | cytosol | - | - | -
R hydroxy acyl CoA thioesterase  C100 | (R)-Hydroxydecanoyl-CoA + H2O -> 3 hydroxydecanoic acid + CoA + H+ | cytosol | - | - | -